Glycine, serine, threonine metabolism in an organism or community that the file does not name
Subsystem of Model Exported from COBRA Toolbox (CarolinSchulte/bacteroid-metabolism), a genome-scale metabolic model of an organism or community that the file does not name. It holds 17 reactions and 17 genes.

- H2O + phosphoserine → Phosphate + L-Serine in the cytosol_0. L-O-Phosphoserine phosphohydrolase (EC 3.1.3.3), encoded by RL_RS16745. SerB essential for growth on minimal media according to Wheatley e al. 2017
- H2O + Glycine + 5-10-Methylenetetrahydrofolate ⇌ L-Serine + Tetrahydrofolate in the cytosol_0. serine hydroxymethyltransferase- SHMT (EC 2.1.2.1), encoded by RL_RS08395. GlyA detected in bacteroid proteome; insertions cause growth defects on minimal media according to Wheatley et al. 2017
- Acetyl-CoA + L-Serine → CoA + O-Acetyl-L-serine in the cytosol_0. serine O-acetyltransferase (EC 2.3.1.30), encoded by RL_RS11450.
- Tetrahydrofolate + S-Aminomethyldihydrolipoylprotein → NH3 + 5-10-Methylenetetrahydrofolate + Dihydrolipolprotein in the cytosol_0. S-aminomethyldihydrolipoylprotein:(6S)-tetrahydrofolate (EC 2.1.2.10), encoded by RL_RS13255. GcvT detected in bacteroid proteome
- NAD + Dihydrolipolprotein ⇌ NADH + H+ + Lipoylprotein in the cytosol_0. dihydrolipoylprotein:NAD+ oxidoreductase (EC 1.8.1.4), encoded by RL_RS11630 and RL_RS22840. LpdA1 and LpdA2 detected in bacteroid proteome; insertions in both genes cause growth defects on minimal media according to Wheatley et al. 2017
- Glycine + H+ + Lipoylprotein → CO2 + S-Aminomethyldihydrolipoylprotein in the cytosol_0. glycine:lipoylprotein oxidoreductase (decarboxylating and (EC 1.4.4.2), encoded by RL_RS13265. GcvP detected in bacteroid proteome
- NAD + 3-Phosphoglycerate ⇌ NADH + H+ + 3-Phosphonooxypyruvate in the cytosol_0. 3-phospho-glycerate dehydrogenase (EC 1.1.1.95), encoded by RL_RS20430. Protein detected in bacteroid proteome; gene essential for growth on minimal media according to Wheatley et al. 2017
- 2-Oxoglutarate + phosphoserine ⇌ L-Glutamate + 3-Phosphonooxypyruvate in the cytosol_0. phosphoserine aminotransferase (EC 2.6.1.52), encoded by RL_RS20435. SerC detected in bacteroid proteome; gene essential for growth on minimal media according to Wheatley et al. 2017
- NAD + L-Homoserine ⇌ NADH + H+ + L-Aspartate4-semialdehyde in the cytosol_0. homoserine dehydrogenase (EC 1.1.1.3), encoded by RL_RS10880. Hom1 identified in bacteroid proteome; gene essential for growth on minimal media according to Wheatley et al. 2017
- ATP + L-Homoserine → ADP + H+ + O-Phospho-L-homoserine in the cytosol_0. homoserine kinase (EC 2.7.1.39), encoded by RL_RS05355. ThrB identified in bacteroid proteome; gene essential for growth on minimal media according to Wheatley et al. 2017
- H2O + O-Phospho-L-homoserine → Phosphate + L-Threonine in the cytosol_0. threonine synthase (EC 4.2.3.1), encoded by RL_RS05510. gene essential for growth on minimal media according to Wheatley et al. 2017
- L-Threonine ⇌ Glycine + Acetaldehyde in the cytosol_0. L-Threonine acetaldehyde-lyase (EC 4.1.2.5), encoded by RL_RS21085. LtaE detected in bacteroid proteome
- Acetyl-CoA + Glycine ⇌ CoA + L-2-Amino-acetoacetate in the cytosol_0. Succinyl-CoA:glycine C-succinyl-transferase(decarboxylating) (EC 2.3.1.29), encoded by RL_RS17545. Kbl detected in bacteroid proteome
- NAD + L-Threonine ⇌ NADH + H+ + L-2-Amino-acetoacetate in the cytosol_0. L-Threonine:NAD+ oxidoreductase (EC 1.1.1.103), encoded by RL_RS17540. Tdh detected in bacteroid proteome
- H+ + L-2-Amino-acetoacetate → CO2 + Aminoacetone in the cytosol_0. L-2-amino-3-oxobutanoate decarboxylation (spontaneous) (EC 1.1.1.381), spontaneous (no gene).
- H2O + O2 + Aminoacetone → NH3 + H2O2 + 2-Oxopropanal in the cytosol_0. Aminoacetone:oxygen oxidoreductase(deaminating)(flavin-containing) (EC 1.4.3.21), encoded by RL_RS15680.
- L-Threonine → NH3 + 2-Oxobutyrate in the cytosol_0. threonine dehydratase (EC 4.3.1.19), encoded by RL_RS20910. TdcB1 detected in bacteroid proteome